One subsystem of The Consensus Genome-Scale Metabolic Model of Yeast (tkn-tub/bioelectrodynamics), a genome-scale metabolic model of Saccharomyces cerevisiae S288C: 23 reactions and 12 genes.

1. 2-aceto-2-hydroxybutanoate synthase, EC 2.2.1.6
   2-oxobutanoate + H+ + pyruvate -> (S)-2-acetyl-2-hydroxybutanoate + CO2  (mitochondrion)
   Genes: (ILV6 and ILV2) or ILV2

2. ketol-acid reductoisomerase (2-aceto-2-hydroxybutanoate), EC 1.1.1.86
   (S)-2-acetyl-2-hydroxybutanoate + H+ + NADPH -> (2R,3R)-2,3-dihydroxy-3-methylpentanoate + NADP(+)  (mitochondrion)
   Genes: ILV5

3. dihydroxy-acid dehydratase (2,3-dihydroxy-3-methylpentanoate), EC 4.2.1.9
   (2R,3R)-2,3-dihydroxy-3-methylpentanoate -> (S)-3-methyl-2-oxopentanoate + H2O  (mitochondrion)
   Genes: ILV3

4. isoleucine transaminase, EC 2.6.1.42
   2-oxoglutarate + L-isoleucine <-> (S)-3-methyl-2-oxopentanoate + L-glutamate  (mitochondrion)
   Genes: BAT1

5. leucine transaminase, EC 2.6.1.42
   2-oxoglutarate + L-leucine <-> 4-methyl-2-oxopentanoate + L-glutamate  (mitochondrion)
   Genes: BAT1

6. valine transaminase, mitochondiral, EC 2.6.1.42
   2-oxoglutarate + L-valine <-> 3-methyl-2-oxobutanoate + L-glutamate  (mitochondrion)
   Genes: BAT1

7. 2-isopropylmalate synthase, EC 2.3.3.13
   3-methyl-2-oxobutanoate + acetyl-CoA + H2O -> 2-isopropylmalate + CoA + H+  (mitochondrion)
   Genes: LEU4

8. 2-oxo-4-methyl-3-carboxypentanoate decarboxylation, EC 2.6.1.42
   (2S)-2-isopropyl-3-oxosuccinate + H+ -> 4-methyl-2-oxopentanoate + CO2  (mitochondrion)

9. 3-isopropylmalate dehydratase, EC 4.2.1.33
   (2R,3S)-3-isopropylmalate <-> 2-isopropylmaleic acid + H2O  (cytoplasm)
   Genes: LEU1

10. 2-isopropylmalate hydratase, EC 4.2.1.33
   2-isopropylmaleic acid + H2O <-> 2-isopropylmalate  (cytoplasm)
   Genes: LEU1

11. 3-isopropylmalate dehydrogenase, EC 1.1.1.85
   (2R,3S)-3-isopropylmalate + NAD -> (2S)-2-isopropyl-3-oxosuccinate + H+ + NADH  (cytoplasm)
   Genes: LEU2

12. 2-oxo-4-methyl-3-carboxypentanoate decarboxylation, EC 2.6.1.42
   (2S)-2-isopropyl-3-oxosuccinate + H+ -> 4-methyl-2-oxopentanoate + CO2  (cytoplasm)

13. leucine transaminase, EC 2.6.1.42
   2-oxoglutarate + L-leucine <-> 4-methyl-2-oxopentanoate + L-glutamate  (cytoplasm)
   Genes: BAT2

14. isoleucine transaminase, EC 2.6.1.42
   2-oxoglutarate + L-isoleucine <-> (S)-3-methyl-2-oxopentanoate + L-glutamate  (cytoplasm)
   Genes: BAT2

15. valine transaminase, EC 2.6.1.42
   2-oxoglutarate + L-valine <-> 3-methyl-2-oxobutanoate + L-glutamate  (cytoplasm)
   Genes: BAT2

16. 2-isopropylmalate synthase, EC 2.3.3.13
   3-methyl-2-oxobutanoate + acetyl-CoA + H2O -> 2-isopropylmalate + CoA + H+  (cytoplasm)
   Genes: LEU4 or LEU9

17. acetolactate synthase, EC 2.2.1.6
   H+ + 2 pyruvate -> 2-acetyllactic acid + CO2  (mitochondrion)
   Genes: (ILV6 and ILV2) or ILV2

18. acetohydroxy acid isomeroreductase, EC 1.1.1.86
   2-acetyllactic acid + H+ + NADPH -> (R)-2,3-dihydroxy-3-methylbutanoate + NADP(+)  (mitochondrion)
   Genes: ILV5

19. dihydroxy-acid dehydratase (2,3-dihydroxy-3-methylbutanoate), EC 4.2.1.9
   (R)-2,3-dihydroxy-3-methylbutanoate -> 3-methyl-2-oxobutanoate + H2O  (mitochondrion)
   Genes: ILV3

20. 3-Hydroxy-2-methylpropanoyl-CoA hydrolase, EC 3.1.2.4
   H2O + 3-hydroxy-2-methylpropanoyl-CoA -> CoA + H+ + 3-hydroxy-2-methylpropanoate  (mitochondrion)
   Genes: EHD3
   Note: added after new annotation (PR #142) | rxnDirection curated (PR #227)

21. (S)-Methylmalonate semialdehyde:NAD+ oxidoreductase, EC 1.2.1.3
   H2O + NAD + (S)-Methylmalonate semialdehyde <-> 2 H+ + NADH + Methylmalonate  (cytoplasm)
   Genes: HFD1
   Note: added after new annotation (PR #142)

22. (2R,3S)-3-methylmalate:NAD+ oxidoreductase, EC 1.1.1.-, 1.1.1.85
   NAD + (2R,3S)-3-methylmalate -> 2-oxobutanoate + CO2 + NADH  (cytoplasm)
   Note: metabolites observed in metabolomics data (PR #156)

23. (S)-3-hydroxyisobutyryl-CoA hydrolase, EC 3.1.2.4
   H2O + 3-hydroxyisobutyryl-CoA <-> CoA + H+ + 3-hydroxyisobutyrate  (mitochondrion)
   Genes: EHD3
   Note: New rxns from databases curation (PR #304)

Genes: ILV6, ILV2, LEU1, LEU4, LEU9, LEU2, ILV5, ILV3, BAT2, BAT1, EHD3, HFD1

Subsystem: Valine, leucine and isoleucine metabolism